Fatty acid degradation in Yarrowia lipolytica
Subsystem of v4.1.2 (Halion1/dFBA-Y.lipo), a genome-scale metabolic model of Yarrowia lipolytica. It holds 81 reactions and 25 genes.

reaction | equation | compartment | EC | gene rule | PMID
acetyl-CoA C-acyltransferase (palmitoyl-CoA) | 3-oxooctadecanoyl-CoA + coenzyme A -> acetyl-CoA + palmitoyl-CoA | peroxisome | 2.3.1.16 | YALI0E18568g | -
acyl-CoA oxidase (hexadecanoyl-CoA) | oxygen + palmitoyl-CoA -> hexadec-2-enoyl-CoA + hydrogen peroxide | peroxisome | 1.3.3.6 | YALI0D24750g | -
fatty-acid--CoA ligase (hexadecanoate) | ATP + coenzyme A + palmitate <-> AMP + palmitoyl-CoA + diphosphate | peroxisome | 6.2.1.3 | YALI0E16016g | -
acetyl-CoA C-acyltransferase (tetracosanoyl-CoA) | 3-oxohexacosanoyl-CoA + coenzyme A -> acetyl-CoA + tetracosanoyl-CoA | peroxisome | 2.3.1.16 | YALI0E18568g | -
acyl-CoA oxidase (tetracosanoyl-CoA) | oxygen + tetracosanoyl-CoA -> hydrogen peroxide + trans-tetracos-2-enoyl-CoA | peroxisome | 1.3.3.6 | YALI0E32835g or YALI0E06567g or YALI0D24750g or YALI0C23859g or YALI0E27654g or YALI0F10857g | 12697341
acetyl-CoA C-acyltransferase (myristoyl-CoA) | 3-oxopalmitoyl-CoA + coenzyme A -> acetyl-CoA + myristoyl-CoA | peroxisome | 2.3.1.16 | YALI0E18568g | -
acyl-CoA oxidase (tetradecanoyl-CoA) | myristoyl-CoA + oxygen -> hydrogen peroxide + trans-tetradec-2-enoyl-CoA | peroxisome | 1.3.3.6 | YALI0D24750g | -
fatty-acid--CoA ligase (tetradecanoate) | ATP + coenzyme A + myristate <-> AMP + myristoyl-CoA + diphosphate | peroxisome | 6.2.1.3 | YALI0E16016g | -
acetyl-CoA C-acetyltransferase | 2 acetyl-CoA -> acetoacetyl-CoA + coenzyme A | cytoplasm | 2.3.1.9 | YALI0B08536g or YALI0E11099g | -
acetyl-CoA C-acetyltransferase | 2 acetyl-CoA -> acetoacetyl-CoA + coenzyme A | mitochondrion | 2.3.1.9 | YALI0B08536g or YALI0E11099g | -
acetyl-CoA C-acyltransferase (lauroyl-CoA) | 3-oxotetradecanoyl-CoA + coenzyme A -> acetyl-CoA + lauroyl-CoA | peroxisome | 2.3.1.16 | YALI0E18568g | -
acyl-CoA oxidase (dodecanoyl-CoA) | lauroyl-CoA + oxygen -> hydrogen peroxide + trans-dodec-2-enoyl-CoA | peroxisome | 1.3.3.6 | YALI0D24750g | -
fatty-acid--CoA ligase (dodecanoate) | ATP + coenzyme A + laurate <-> AMP + lauroyl-CoA + diphosphate | peroxisome | 6.2.1.3 | YALI0E16016g | -
acetyl-CoA C-acyltransferase (octanoyl-CoA) | 3-oxodecanoyl-CoA + coenzyme A -> acetyl-CoA + octanoyl-CoA | peroxisome | 2.3.1.16 | YALI0E18568g | -
fatty-acid--CoA ligase (octanoate) | ATP + coenzyme A + octanoate <-> AMP + octanoyl-CoA + diphosphate | peroxisome | 6.2.1.3 | YALI0E16016g | -
acyl-CoA oxidase (octanoyl-CoA) | octanoyl-CoA + oxygen -> hydrogen peroxide + trans-oct-2-enoyl-CoA | peroxisome | 1.3.3.6 | YALI0D24750g or YALI0D27654g or YALI0C23859g | 12697341
acetyl-CoA C-acyltransferase (decanoyl-CoA) | 3-oxolauroyl-CoA + coenzyme A -> acetyl-CoA + decanoyl-CoA | peroxisome | 2.3.1.16 | YALI0E18568g | -
acyl-CoA oxidase (decanoyl-CoA) | decanoyl-CoA + oxygen -> hydrogen peroxide + trans-dec-2-enoyl-CoA | peroxisome | 1.3.3.6 | YALI0D24750g | -
fatty-acid--CoA ligase (decanoate) | ATP + coenzyme A + decanoate <-> AMP + decanoyl-CoA + diphosphate | peroxisome | 6.2.1.3 | YALI0E16016g | -
acyl-CoA oxidase (hexacosanoyl-CoA) | hexacosanoyl-CoA + oxygen -> hydrogen peroxide + trans-hexacos-2-enoyl-CoA | peroxisome | 1.3.3.6 | YALI0D24750g | -
mitochondrial alcohol dehydrogenase | acetaldehyde + H+ + NADH -> ethanol + NAD | mitochondrion | 1.1.1.1 | YALI0A15147g or YALI0A16379g or YALI0D25630g or YALI0E07766g or YALI0E17787g | 12499363
aldehyde dehydrogenase (2-methylbutanol, NAD) | 2-methylbutanal + H+ + NADH -> 2-methylbutanol + NAD | cytoplasm | 1.1.1.-, 1.1.1.1, 1.1.1.284 | YALI0A15147g or YALI0A16379g or YALI0D25630g or YALI0E07766g or YALI0E17787g or YALI0F09603g | 12702265
aldehyde dehydrogenase (2-methylbutanol, NAD) | 2-methylbutanal + H+ + NADH -> 2-methylbutanol + NAD | mitochondrion | 1.1.1.1 | YALI0A15147g or YALI0A16379g or YALI0D25630g or YALI0E07766g or YALI0E17787g | 12499363
aldehyde dehydrogenase (2-phenylethanol, NAD) | H+ + NADH + phenylacetaldehyde -> 2-phenylethanol + NAD | cytoplasm | 1.1.1.-, 1.1.1.1, 1.1.1.284 | YALI0A15147g or YALI0A16379g or YALI0D25630g or YALI0E07766g or YALI0E17787g or YALI0F09603g | 12702265
aldehyde dehydrogenase (2-phenylethanol, NAD) | H+ + NADH + phenylacetaldehyde -> 2-phenylethanol + NAD | mitochondrion | 1.1.1.1 | YALI0A15147g or YALI0A16379g or YALI0D25630g or YALI0E07766g or YALI0E17787g | 12499363
aldehyde dehydrogenase (acetylaldehyde, NAD) | acetaldehyde + H2O + NAD -> acetate + 2 H+ + NADH | mitochondrion | 1.2.1.5 | YALI0C03025g or YALI0D07942g or YALI0E00264g or YALI0F04444g | 15256563
aldehyde dehydrogenase (acetylaldehyde, NADP) | acetaldehyde + H2O + NADP(+) -> acetate + 2 H+ + NADPH | mitochondrion | 1.2.1.5 | YALI0C03025g or YALI0D07942g or YALI0E00264g or YALI0F04444g | 15256563
aldehyde dehydrogenase (indole-3-acetaldehyde, NAD) | H2O + indol-3-ylacetaldehyde + NAD -> 2 H+ + indole-3-acetate + NADH | mitochondrion | 1.2.1.5 | YALI0C03025g or YALI0D07942g or YALI0E00264g or YALI0F04444g | -
aldehyde dehydrogenase (indole-3-acetaldehyde, NADP) | H2O + indol-3-ylacetaldehyde + NADP(+) -> 2 H+ + indole-3-acetate + NADPH | cytoplasm | 1.2.1.4 | YALI0C03025g or YALI0D07942g or YALI0E00264g or YALI0F04444g | -
aldehyde dehydrogenase (indole-3-acetaldehyde, NADP) | H2O + indol-3-ylacetaldehyde + NADP(+) -> 2 H+ + indole-3-acetate + NADPH | mitochondrion | 1.2.1.5 | YALI0C03025g or YALI0D07942g or YALI0E00264g or YALI0F04444g | 9675847
aldehyde dehydrogenase (isoamyl alcohol, NAD) | 3-methylbutanal + H+ + NADH -> isoamylol + NAD | cytoplasm | 1.1.1.-, 1.1.1.1, 1.1.1.284 | YALI0A15147g or YALI0A16379g or YALI0D25630g or YALI0E07766g or YALI0E17787g or YALI0F09603g | 12702265
aldehyde dehydrogenase (isoamyl alcohol, NAD) | 3-methylbutanal + H+ + NADH -> isoamylol + NAD | mitochondrion | 1.1.1.1 | YALI0A15147g or YALI0A16379g or YALI0D25630g or YALI0E07766g or YALI0E17787g | 12499363
aldehyde dehydrogenase (isobutyl alcohol, NAD) | H+ + isobutyraldehyde + NADH -> isobutanol + NAD | cytoplasm | 1.1.1.-, 1.1.1.1, 1.1.1.284 | YALI0A15147g or YALI0A16379g or YALI0D25630g or YALI0E07766g or YALI0E17787g or YALI0F09603g | 12702265
aldehyde dehydrogenase (isobutyl alcohol, NAD) | H+ + isobutyraldehyde + NADH -> isobutanol + NAD | mitochondrion | 1.1.1.1 | YALI0A15147g or YALI0A16379g or YALI0D25630g or YALI0E07766g or YALI0E17787g | 12499363
aldehyde dehydrogenase (tryptophol, NAD) | H+ + indol-3-ylacetaldehyde + NADH -> NAD + tryptophol | cytoplasm | 1.1.1.-, 1.1.1.1, 1.1.1.284 | YALI0A15147g or YALI0A16379g or YALI0D25630g or YALI0E07766g or YALI0E17787g or YALI0F09603g | 12702265
aldehyde dehydrogenase (tryptophol, NAD) | H+ + indol-3-ylacetaldehyde + NADH -> NAD + tryptophol | mitochondrion | 1.1.1.1 | YALI0A15147g or YALI0A16379g or YALI0D25630g or YALI0E07766g or YALI0E17787g | 12499363
Aminobutyraldehyde dehydrogenase | 4-aminobutanal + H2O + NAD -> gamma-aminobutyrate + 2 H+ + NADH | mitochondrion | 1.2.1.5 | YALI0C03025g or YALI0D07942g or YALI0E00264g or YALI0F04444g | -
formaldehyde dehydrogenase | formaldehyde + glutathione + NAD -> H+ + NADH + S-formylglutathione | cytoplasm | 1.1.1.-, 1.1.1.1, 1.1.1.284 | YALI0F09603g | -
fatty-acid--CoA ligase (dodecanoate), ER membrane | coenzyme A + ATP + laurate <-> lauroyl-CoA + AMP + diphosphate | endoplasmic reticulum membrane | 6.2.1.3 | YALI0D17864g | 22345606
fatty-acid--CoA ligase (tetradecanoate), ER membrane | coenzyme A + ATP + myristate <-> myristoyl-CoA + AMP + diphosphate | endoplasmic reticulum membrane | 6.2.1.3 | YALI0D17864g | 22345606
fatty-acid--CoA ligase (hexadecanoate), ER membrane | coenzyme A + ATP + palmitate <-> palmitoyl-CoA + AMP + diphosphate | endoplasmic reticulum membrane | 6.2.1.3 | YALI0D17864g | 22345606
fatty-acid--CoA ligase (hexadecenoate), ER membrane | coenzyme A + ATP + palmitoleate <-> palmitoleoyl-CoA + AMP + diphosphate | endoplasmic reticulum membrane | 6.2.1.3 | YALI0D17864g | 22345606
fatty-acid--CoA ligase (octadecanoate), ER membrane | coenzyme A + ATP + stearate <-> stearoyl-CoA + AMP + diphosphate | endoplasmic reticulum membrane | 6.2.1.3 | YALI0D17864g | 22345606
fatty-acid--CoA ligase (octadecenoate), ER membrane | coenzyme A + ATP + oleate <-> oleoyl-CoA + AMP + diphosphate | endoplasmic reticulum membrane | 6.2.1.3 | YALI0D17864g | 22345606
fatty-acid--CoA ligase (dodecanoate), lipid particle | coenzyme A + ATP + laurate <-> diphosphate + AMP + lauroyl-CoA | lipid particle | 6.2.1.3 | YALI0D17864g | 22345606
fatty-acid--CoA ligase (tetradecanoate), lipid particle | coenzyme A + ATP + myristate <-> diphosphate + AMP + myristoyl-CoA | lipid particle | 6.2.1.3 | YALI0D17864g | 22345606
fatty-acid--CoA ligase (hexadecanoate), lipid particle | coenzyme A + ATP + palmitate <-> diphosphate + AMP + palmitoyl-CoA | lipid particle | 6.2.1.3 | YALI0D17864g | 22345606
fatty-acid--CoA ligase (hexadecenoate), lipid particle | coenzyme A + ATP + palmitoleate <-> diphosphate + AMP + palmitoleoyl-CoA | lipid particle | 6.2.1.3 | YALI0D17864g | 22345606
fatty-acid--CoA ligase (octadecanoate), lipid particle | coenzyme A + ATP + stearate <-> diphosphate + AMP + stearoyl-CoA | lipid particle | 6.2.1.3 | YALI0D17864g | 22345606
fatty-acid--CoA ligase (octadecenoate), lipid particle | coenzyme A + ATP + oleate <-> diphosphate + AMP + oleoyl-CoA | lipid particle | 6.2.1.3 | YALI0D17864g | 22345606
fatty-acid--CoA ligase (arachidate), cell envelope | ATP + coenzyme A + arachidate <-> AMP + diphosphate + icosanoyl-CoA | cell envelope | 6.2.1.3 | YALI0D17864g | 22345606
fatty-acid--CoA ligase (behenate), cell envelope | ATP + coenzyme A + behenate <-> AMP + diphosphate + docosanoyl-CoA | cell envelope | 6.2.1.3 | YALI0D17864g | 22345606
fatty-acid--CoA ligase (lignoceric acid), cell envelope | ATP + coenzyme A + lignoceric acid <-> AMP + diphosphate + tetracosanoyl-CoA | cell envelope | 6.2.1.3 | YALI0D17864g | 22345606
fatty-acid--CoA ligase (cerotic acid), cell envelope | ATP + coenzyme A + cerotic acid <-> AMP + diphosphate + hexacosanoyl-CoA | cell envelope | 6.2.1.3 | YALI0D17864g | 22345606
acyl-CoA oxidase (palmitoleoyl-CoA) | oxygen + palmitoleoyl-CoA -> hydrogen peroxide + trans-2,cis-9-hexadecadienoyl-CoA | peroxisome | 1.3.3.6 | YALI0E32835g or YALI0E06567g or YALI0D24750g or YALI0C23859g or YALI0E27654g or YALI0F10857g | 12697341
acyl-CoA oxidase (oleoyl-CoA) | oleoyl-CoA + oxygen -> hydrogen peroxide + trans-2,cis-9-octadecadienoyl-CoA | peroxisome | 1.3.3.6 | YALI0E32835g or YALI0E06567g or YALI0D24750g or YALI0C23859g or YALI0E27654g or YALI0F10857g | 12697341
acetyl-CoA C-acyltransferase (acetyl-CoA) | coenzyme A + acetoacetyl-CoA -> 2 acetyl-CoA | peroxisome | 2.3.1.16 | YALI0E18568g | 12697341
acetyl-CoA C-acyltransferase (butanoyl-CoA) | coenzyme A + 3-oxohexanoyl-CoA -> acetyl-CoA + butanoyl-CoA | peroxisome | 2.3.1.16 | YALI0E18568g | 12697341
acyl-CoA oxidase (butanoyl-CoA) | oxygen + butanoyl-CoA -> hydrogen peroxide + trans-but-2-enoyl-CoA | peroxisome | 1.3.3.6 | YALI0D24750g or YALI0D27654g or YALI0C23859g | 12697341
acetyl-CoA C-acyltransferase (hexanoyl-CoA) | coenzyme A + 3-oxooctanoyl-CoA -> acetyl-CoA + hexanoyl-CoA | peroxisome | 2.3.1.16 | YALI0E18568g | 12697341
acyl-CoA oxidase (hexanoyl-CoA) | oxygen + hexanoyl-CoA -> hydrogen peroxide + trans-hex-2-enoyl-CoA | peroxisome | 1.3.3.6 | YALI0D24750g or YALI0D27654g or YALI0C23859g | 12697341
acetyl-CoA C-acyltransferase (stearoyl-CoA) | coenzyme A + 3-oxoicosanoyl-CoA -> acetyl-CoA + stearoyl-CoA | peroxisome | 2.3.1.16 | YALI0E18568g | 12697341
acyl-CoA oxidase (octadecanoyl-CoA) | oxygen + stearoyl-CoA -> hydrogen peroxide + trans-octadec-2-enoyl-CoA | peroxisome | 1.3.3.6 | YALI0D24750g | -
acetyl-CoA C-acyltransferase (icosanoyl-CoA) | coenzyme A + 3-oxodocosanoyl-CoA -> acetyl-CoA + icosanoyl-CoA | peroxisome | 2.3.1.16 | YALI0E18568g | 12697341
acyl-CoA oxidase (icosanoyl-CoA) | oxygen + icosanoyl-CoA -> hydrogen peroxide + trans-icos-2-enoyl-CoA | peroxisome | 1.3.3.6 | YALI0E32835g or YALI0E06567g or YALI0D24750g or YALI0C23859g or YALI0E27654g or YALI0F10857g | 12697341
acetyl-CoA C-acyltransferase (docosanoyl-CoA) | coenzyme A + 3-oxotetracosanoyl-CoA -> acetyl-CoA + docosanoyl-CoA | peroxisome | 2.3.1.16 | YALI0E18568g | 12697341
acyl-CoA oxidase (docosanoyl-CoA) | oxygen + docosanoyl-CoA -> hydrogen peroxide + trans-docos-2-enoyl-CoA | peroxisome | 1.3.3.6 | YALI0E32835g or YALI0E06567g or YALI0D24750g or YALI0C23859g or YALI0E27654g or YALI0F10857g | 12697341
acetyl-CoA C-acyltransferase (cis-tetradec-7-enoyl-CoA) | coenzyme A + 3-oxo-cis-hexadec-9-enoyl-CoA -> acetyl-CoA + cis-tetradec-7-enoyl-CoA | peroxisome | 2.3.1.16 | YALI0E18568g | 12697341
acyl-CoA oxidase (cis-tetradec-7-enoyl-CoA) | oxygen + cis-tetradec-7-enoyl-CoA -> hydrogen peroxide + trans-2,cis-7-tetradecadienoyl-CoA | peroxisome | 1.3.3.6 | YALI0E32835g or YALI0E06567g or YALI0D24750g or YALI0C23859g or YALI0E27654g or YALI0F10857g | 12697341
acetyl-CoA C-acyltransferase (cis-dodec-5-enoyl-CoA) | coenzyme A + 3-oxo-cis-tetradec-7-enoyl-CoA -> acetyl-CoA + cis-dodec-5-enoyl-CoA | peroxisome | 2.3.1.16 | YALI0E18568g | 12697341
acyl-CoA oxidase (cis-dodec-5-enoyl-CoA) | oxygen + cis-dodec-5-enoyl-CoA -> hydrogen peroxide + trans-2,cis-5-dodecadienoyl-CoA | peroxisome | 1.3.3.6 | YALI0E32835g or YALI0E06567g or YALI0D24750g or YALI0C23859g or YALI0E27654g or YALI0F10857g | 12697341
acetyl-CoA C-acyltransferase (cis-dec-3-enoyl-CoA) | coenzyme A + 3-oxo-cis-dodec-5-enoyl-CoA -> acetyl-CoA + cis-dec-3-enoyl-CoA | peroxisome | 2.3.1.16 | YALI0E18568g | 12697341
acetyl-CoA C-acyltransferase (cis-hexadec-7-enoyl-CoA) | coenzyme A + 3-oxo-cis-octadec-9-enoyl-CoA -> acetyl-CoA + cis-hexadec-7-enoyl-CoA | peroxisome | 2.3.1.16 | YALI0E18568g | 12697341
acyl-CoA oxidase (cis-hexadec-7-enoyl-CoA) | oxygen + cis-hexadec-7-enoyl-CoA -> hydrogen peroxide + trans-2,cis-7-hexadecadienoyl-CoA | peroxisome | 1.3.3.6 | YALI0E32835g or YALI0E06567g or YALI0D24750g or YALI0C23859g or YALI0E27654g or YALI0F10857g | 12697341
acetyl-CoA C-acyltransferase (cis-tetradec-5-enoyl-CoA) | coenzyme A + 3-oxo-cis-hexadec-7-enoyl-CoA -> acetyl-CoA + cis-tetradec-5-enoyl-CoA | peroxisome | 2.3.1.16 | YALI0E18568g | 12697341
acyl-CoA oxidase (cis-tetradec-5-enoyl-CoA) | oxygen + cis-tetradec-5-enoyl-CoA -> hydrogen peroxide + trans-2,cis-5-tetradecadienoyl-CoA | peroxisome | 1.3.3.6 | YALI0E32835g or YALI0E06567g or YALI0D24750g or YALI0C23859g or YALI0E27654g or YALI0F10857g | 12697341
acetyl-CoA C-acyltransferase (cis-dodec-3-enoyl-CoA) | coenzyme A + 3-oxo-cis-tetradec-5-enoyl-CoA -> acetyl-CoA + cis-dodec-3-enoyl-CoA | peroxisome | 2.3.1.16 | YALI0E18568g | 12697341
glutaryl-CoA dehydrogenase | FAD + glutaryl-CoA -> carbon dioxide + FADH2 + crotonoyl-CoA | mitochondrion | - | YALI0E33517g and YALI0E16929g and YALI0D20768g | -
alcohol dehydrogenase (ethanol to acetaldehyde) | ethanol + NAD -> acetaldehyde + H+ + NADH | cytoplasm | 1.1.1.1 | YALI0A15147g or YALI0A16379g or YALI0D25630g or YALI0E07766g or YALI0E17787g | 12702265
aldehyde dehydrogenase (acetaldehyde, NADP) | acetaldehyde + H2O + NADP(+) -> acetate + 2 H+ + NADPH | cytoplasm | 1.2.1.4 | YALI0C03025g or YALI0D07942g or YALI0E00264g or YALI0F04444g | 15256563
alcohol dehydrogenase, (acetaldehyde to ethanol) | acetaldehyde + H+ + NADH -> ethanol + NAD | cytoplasm | 1.1.1.1 | YALI0A15147g or YALI0A16379g or YALI0D25630g or YALI0E07766g or YALI0E17787g | 12499363